Fatty Acid Metabolism in an organism or community that the file does not name
Subsystem of SRR9206344.asm1 (Gibbons-Lab/2021_microbiome_course_data), a genome-scale metabolic model of an organism or community that the file does not name. It holds 16 reactions and 6 genes.
The model file names no subsystems; reactions are grouped by the subsystem or pathway that their identifiers have in BiGG, VMH, KEGG or MetaCyc, so a group may be only a fragment of its pathway.

- ATP + CoA + Tetradecenoate (n-C14:1) → AMP + Diphosphate + Tetradecenoyl-CoA (n-C14:1CoA) in the cytosol. Fatty acid  CoA ligase  tetradecenoate (EC 6.2.1.3), encoded by k141_12_28 or k141_42_73 or k141_48_41.
- ATP + CoA + Pentanoate → AMP + Diphosphate + Pentanoyl-CoA in the cytosol. Fatty acid  CoA ligase  pentanoate, encoded by k141_42_73.
- ATP + CoA + Hexanoate (n-C6:0) → AMP + Hexanoyl-CoA (n-C6:0CoA) + Diphosphate in the cytosol. Fatty acid  CoA ligase  hexanoate, encoded by k141_42_73.
- H+ + Malonyl CoA → Acetyl-CoA + CO2 in the cytosol. Malonyl-CoA Decarboxylase cytoplasmic (EC 4.1.1.9), encoded by k141_66_3.
- Acetyl-CoA + 8 H+ + 3 Malonyl CoA + 6 NADPH → 3 CO2 + 4 CoA + 2 H2O + 6 NADP+ + Octanoate (n-C8:0) in the cytosol. Fatty acid synthase  n C80   lumped reaction (EC 2.3.1.85), encoded by k141_31_57.
- 3 H+ + Malonyl CoA + 2 NADPH + Octanoate (n-C8:0) → CO2 + CoA + Decanoate (n-C10:0) + H2O + 2 NADP+ in the cytosol. Fatty acid synthase  n C100 (EC 2.3.1.85), encoded by k141_31_57.
- Decanoate (n-C10:0) + 3 H+ + Malonyl CoA + 2 NADPH → CO2 + CoA + Dodecanoate (n-C12:0) + H2O + 2 NADP+ in the cytosol. Fatty acid synthase  n C120 (EC 2.3.1.85), encoded by k141_31_57.
- Dodecanoate (n-C12:0) + 3 H+ + Malonyl CoA + 2 NADPH → CO2 + CoA + H2O + 2 NADP+ + Tetradecanoate (n-C14:0) in the cytosol. Fatty acid synthase  n C140 (EC 2.3.1.85), encoded by k141_31_57 or k141_45_33.
- ATP + 7 CoA + 6 FAD + 6 H2O + 6 NAD+ + Tetradecanoate (n-C14:0) → 7 Acetyl-CoA + AMP + 6 FADH2 + 6 H+ + 6 NADH + Diphosphate in the cytosol. Fatty acid oxidation (tetradecanoate), no gene assigned.
- 3 H+ + Malonyl CoA + 2 NADPH + Tetradecanoate (n-C14:0) → CO2 + CoA + H2O + Hexadecanoate (n-C16:0) + 2 NADP+ in the cytosol. Fatty acid synthase  n C160 (EC 2.3.1.85), encoded by k141_31_57.
- 3 H+ + Hexadecanoate (n-C16:0) + Malonyl CoA + 2 NADPH → CO2 + CoA + H2O + 2 NADP+ + Octadecanoate (n-C18:0) in the cytosol. Fatty acid synthase  n C180 (EC 2.3.1.85), encoded by k141_31_57.
- ATP + 9 CoA + 8 FAD + 8 H2O + 8 NAD+ + Octadecanoate (n-C18:0) → 9 Acetyl-CoA + AMP + 8 FADH2 + 8 H+ + 8 NADH + Diphosphate in the cytosol. Fatty acid oxidation (octadecanoate), no gene assigned.
- 4 H+ + Hexadecanoate (n-C16:0) + Malonyl CoA + 3 NADPH + O2 → CO2 + CoA + 3 H2O + 3 NADP+ + Octadecenoate (n-C18:1) in the cytosol. Fatty acid synthase  n C181, encoded by k141_31_57.
- 4 H+ + Malonyl CoA + 3 NADPH + O2 + Tetradecanoate (n-C14:0) → CO2 + CoA + 3 H2O + Hexadecenoate (n-C16:1) + 3 NADP+ in the cytosol. Fatty acid synthase  n C161, encoded by k141_31_57.
- ATP + 8 CoA + 6 FAD + 7 H2O + Hexadecenoate (n-C16:1) + 7 NAD+ → 8 Acetyl-CoA + AMP + 6 FADH2 + 7 H+ + 7 NADH + Diphosphate in the cytosol. FAO11, no gene assigned.
- ATP + CoA + Dodecanoate (n-C12:0) → AMP + Dodecanoyl-CoA (n-C12:0CoA) + Diphosphate in the cytosol. Long-Chain-Fatty-Acid Coenzyme A Ligase, encoded by k141_12_28 or k141_42_73 or k141_48_41.

Genes: k141_12_28, k141_42_73, k141_48_41, k141_31_57, k141_45_33, k141_66_3